Bile acid metabolism in Enterococcus faecium UC7251
Subsystem of AGORA2 Enterococcus faecium UC7251, a genome-scale metabolic model of Enterococcus faecium UC7251, version 2.01. It holds 7 reactions and 11 genes.

1. 7alpha,12alpha-dihydroxy-3-oxochol-4-enoate hydro-lyase
   7alpha,12alpha-Dihydroxy-3-oxochol-4-enoate <=> H2O + 12alpha-Hydroxy-3-oxochola-4,6-dienoate  (cytosol)
   Genes: eno [WP_002292812.1]

2. Glycochenodeoxycholate hydrolysis by bile salt hydrolase (EC 3.5.1.24)
   glycochenodeoxycholate + H2O => chenodeoxycholate + Glycine + H+  (extracellular space)
   Genes: 1328870.3.508.peg or 1328870.3.780.peg

3. Glycocholate hydrolysis by bile salt hydrolase (EC 3.5.1.24)
   glycocholate + H2O => Cholate + Glycine + H+  (extracellular space)
   Genes: 1328870.3.508.peg or 1328870.3.780.peg

4. Glycodeoxycholate hydrolysis by bile salt hydrolase (EC 3.5.1.24)
   Glycodeoxycholic Acid + H2O => deoxycholic acid + Glycine + H+  (extracellular space)
   Genes: E6A31_RS06155 [WP_002295819.1] or WP_002294831.1 or L234_RS08130 or WP_038811367.1 or E6A31_RS09355 [WP_002295084.1] or E6A31_RS05555 [WP_002295461.1] or L234_RS04525 or WP_038811173.1

5. Taurochenodeoxycholate hydrolysis by bile salt hydrolase (EC 3.5.1.24, EC 3.5.1.74)
   H2O + taurochenodeoxycholate => chenodeoxycholate + H+ + Taurine  (extracellular space)
   Genes: 1328870.3.508.peg or 1328870.3.780.peg

6. Taurocholate hydrolysis by bile salt hydrolase (EC 3.5.1.24)
   H2O + taurocholate => Cholate + H+ + Taurine  (extracellular space)
   Genes: 1328870.3.508.peg or 1328870.3.780.peg

7. Taurodeoxycholate hydrolysis by bile salt hydrolase (EC 3.5.1.24)
   H2O + Taurodeoxycholic acid => deoxycholic acid + Taurine  (extracellular space)
   Genes: WP_038811367.1 or L234_RS08130 or E6A31_RS09355 [WP_002295084.1] or E6A31_RS05555 [WP_002295461.1] or E6A31_RS06155 [WP_002295819.1] or WP_002294831.1 or WP_038811173.1 or L234_RS04525

Genes: eno, 1328870.3.508.peg, 1328870.3.780.peg, E6A31_RS06155, WP_002294831.1, L234_RS08130, WP_038811367.1, E6A31_RS09355, E6A31_RS05555, L234_RS04525, WP_038811173.1